One subsystem of AGORA2 Intestinimonas nov ERR1022454, a genome-scale metabolic model of Intestinimonas nov ERR1022454, version 2.01: 7 reactions and 5 genes.
Reactions are grouped by the subsystem they have in other AGORA2 strains.

1. Cobinamide adenyltransferase, EC 2.5.1.17
   ATP + Cobinamide + proton ⇌ Adenosyl cobinamide + triphosphate(5-)  (cytoplasm)
   Genes: ERR1022454.contigs.RAST.CDS.1106

2. Adenosyl cobinamide kinase, EC 2.7.1.156
   Adenosyl cobinamide + ATP → Adenosyl cobinamide phosphate + ADP + proton  (cytoplasm)

3. Adenosyl cobinamide phosphate guanyltransferase, EC 2.7.1.156
   Adenosyl cobinamide phosphate + GTP + proton → Adenosine-GDP-cobinamide + Diphosphate  (cytoplasm)

4. Adenosylcobalamin 5-phosphate synthase, EC 3.1.3.73
   Adenosine-GDP-cobinamide + N1-(alpha-D-ribosyl)-5,6-dimethylbenzimidazole → Adenosylcobalamin + GMP + proton  (cytoplasm)
   Genes: ERR1022454.contigs.RAST.CDS.1493

5. Oxygen Independent coproporphyrinogen-III oxidase, EC 1.3.99.22
   2 S-Adenosyl-L-methionine + Coproporphyrinogen III → 2 Carbon dioxide + 2 5-Deoxyadenosine + 2 L-methionine + Protoporphyrinogen IX  (cytoplasm)

6. cob(I)yrinic acid a,c-diamide adenosyltransferase, EC 2.5.1.17
   ATP + Cob(I)yrinate a,c diamide + proton → Adenosyl cobyrinate diamide + triphosphate(5-)  (cytoplasm)
   Genes: ERR1022454.contigs.RAST.CDS.1106

7. alpha-ribazole 5-phosphate phosphatase, EC 3.1.3.-
   N1-(5-Phospho-alpha-D-ribosyl)-5,6-dimethylbenzimidazole + Water → hydrogenphosphate + N1-(alpha-D-ribosyl)-5,6-dimethylbenzimidazole  (cytoplasm)
   Genes: ERR1022454.contigs.RAST.CDS.1070 or ERR1022454.contigs.RAST.CDS.1491 or ERR1022454.contigs.RAST.CDS.117

Genes: ERR1022454.contigs.RAST.CDS.1493, ERR1022454.contigs.RAST.CDS.1106, ERR1022454.contigs.RAST.CDS.1070, ERR1022454.contigs.RAST.CDS.1491, ERR1022454.contigs.RAST.CDS.117

Subsystem: Vitamin B12 metabolism